adenosine ribonucleotides de novo biosynthesis in Enterococcus faecalis
Subsystem of KB1 (AGStecher/OMM12-Resource), a genome-scale metabolic model of Enterococcus faecalis. It holds 5 reactions and 3 genes.

1. ATP:AMP phosphotransferase, EC 2.7.4.3
   H+ + ATP + AMP ⇌ 2 ADP  (cytosol)
   Genes: QQR11058_1
   KEGG R00127; MetaNetX MNXR95450

2. IMP:L-aspartate ligase (GDP-forming), EC 6.3.4.4
   GTP + L-Aspartate + IMP → Phosphate + 2 H+ + GDP + Adenylosuccinate  (cytosol)
   Genes: QQR10839_1
   KEGG R01135; MetaNetX MNXR95495

3. N6-(1,2-dicarboxyethyl)AMP AMP-lyase (fumarate-forming), EC 4.3.2.2
   Adenylosuccinate ⇌ AMP + Fumarate  (cytosol)
   Genes: QQR12640_1
   KEGG R01083; MetaNetX MNXR95493

4. 1-(5'-Phosphoribosyl)-5-amino-4-(N-succinocarboxamide)-imidazole AMP-lyase, EC 4.3.2.2
   SAICAR ⇌ H+ + Fumarate + AICAR  (cytosol)
   Genes: QQR12640_1
   MetaNetX MNXR95494

5. ATP:dAMP phosphotransferase, EC 2.7.4.3
   H+ + ATP + dAMP ⇌ ADP + dADP  (cytosol)
   Genes: QQR11058_1
   KEGG R01547; MetaNetX MNXR96117

Genes: QQR11058_1, QQR12640_1, QQR10839_1